One subsystem of AGORA2 Staphylococcus pseudintermedius HKU10 03, a genome-scale metabolic model of Staphylococcus pseudintermedius HKU10 03, version 2.01: 12 reactions and 18 genes.

1. Lysine biosynthesis AAA pathway 2/AcetylCoA to Lysine
   N2-Acetyl-L-aminoadipyl-delta-phosphate + NADPH -> N2-Acetyl-L-aminoadipate semialdehyde + NADP+ + phosphate  (cytosol)
   Genes: SPSINT_RS05600 or P3U61_RS06785 [WP_014613954.1]

2. N2-(D-1-carboxylethyl)-L-lysine:NADP+ oxidoreductase (L-lysine-forming)
   H2O + Lysopine + NADP+ <-> H+ + L-lysine + NADPH + Pyruvate  (cytosol)
   Genes: proC [WP_014613861.1] or SPSINT_RS06060

3. lysine decarboxylase, EC 4.1.1.18
   H+ + L-lysine -> 1,5-Diaminopentane + CO2  (cytosol)
   Genes: SPSINT_RS00725

4. 4-hydroxy-tetrahydrodipicolinate synthase
   L-Aspartate 4-semialdehyde + Pyruvate <-> 4-hydroxy-tetrahydrodipicolinate + H2O + H+  (cytosol)
   Genes: 937773.3.1104.peg

5. 4-hydroxy-tetrahydrodipicolinate reductase
   4-hydroxy-tetrahydrodipicolinate + H+ + NADH <-> H2O + NAD+ + 2,3,4,5-Tetrahydrodipicolinate  (cytosol)
   Genes: 937773.3.1105.peg

6. L,L-diaminopimelate aminotransferase (irreversible)
   L-glutamate + H2O + H+ + 2,3,4,5-Tetrahydrodipicolinate -> LL-2,6-Diaminoheptanedioate + 2-Oxoglutarate  (cytosol)
   Genes: 937773.3.1106.peg

7. diaminopimelate epimerase, EC 5.1.1.7
   LL-2,6-Diaminoheptanedioate <-> meso-2,6-Diaminoheptanedioate  (cytosol)
   Genes: SPSINT_RS05625 or (SPSINT_RS00370 or cntK [WP_014614883.1])

8. diaminopimelate decarboxylase, EC 4.1.1.20
   meso-2,6-Diaminoheptanedioate + H+ -> CO2 + L-lysine  (cytosol)
   Genes: 937773.3.1063_21.peg or 937773.3.1439_21.peg

9. Acetyl-L,L-diaminopimelate aminotransferase, EC 2.6.1.-
   2-Oxoglutarate + N6-Acetyl-LL-2,6-diaminoheptanedioate <-> N Acetyl L 2 amino 6 oxopimelate + L-glutamate  (cytosol)
   Genes: 937773.3.1107.peg or 937773.3.1990.peg

10. D-2,6-Diaminohexanoic acid 5,6-aminomutase
   D-lysine <-> 2,5-Diaminohexanoate  (cytosol)
   Genes: WP_015729375.1

11. N-acetyl-L,L-diaminopimelate deacetylase irreversible
   H2O + N6-Acetyl-LL-2,6-diaminoheptanedioate -> LL-2,6-Diaminoheptanedioate + Acetate  (cytosol)
   Genes: 937773.3.1108_18.peg

12. D-Lysine:2-oxocarboxylate aminotransferase
   2-Oxocarboxylate + D-lysine <-> 6-amino-2-oxohexanoic acid + D-Amino acid + H+  (cytosol)
   Genes: dat [WP_014613618.1]

Subsystem: Lysine metabolism